One subsystem of 193567.3 (emmamglass/PATHGENN), a genome-scale metabolic model of Streptococcus pyogenes SSI-1: 13 reactions and 13 genes.
The model file names no subsystems; reactions are grouped by the subsystem or pathway that their identifiers have in BiGG, VMH, KEGG or MetaCyc, so a group may be only a fragment of its pathway.
Gene identifiers with a prefix, such as stv:V470_10735, appear to be sequence matches in KEGG and can belong to other species.

1. chitobiose N-acetylglucosaminohydrolase, EC 3.2.1.52
   Chitobiose + H2O <=> 2 N-Acetyl-beta-D-glucosamine  (cytosol)
   Genes: stv:V470_10735 or fbe:FF125_09250 or cprv:CYPRO_2013

2. N-Acetyl-D-glucosamine-6-phosphate amidohydrolase, EC 3.5.1.25
   N-Acetyl-D-glucosamine 6-phosphate + H2O <=> Acetate + D-Glucosamine phosphate  (cytosol)
   Genes: spg:SpyM3_1475

3. Phosphoglucosamine Mutase, EC 5.4.2.10
   D-Glucosamine phosphate <=> D-Glucosamine1-phosphate  (cytosol)
   Genes: sps:SPs1182

4. Glucosamine-1-Phosphate N-Acetyltransferase, EC 2.3.1.157
   Acetyl-CoA + D-Glucosamine1-phosphate => CoA + H+ + N-Acetyl-D-glucosamine1-phosphate  (cytosol)
   Genes: spg:SpyM3_0312

5. Udp-N-Acetylglucosamine Diphosphorylase, EC 2.7.7.23
   N-Acetyl-D-glucosamine1-phosphate + UTP <=> PPi + UDP-N-acetylglucosamine  (cytosol)
   Genes: spg:SpyM3_0312

6. Phosphoenolpyruvate:Udp-N-Acetyl-D-Glucosamine 1-Carboxyvinyl-Transferase, EC 2.5.1.7
   UDP-N-acetylglucosamine + Phosphoenolpyruvate => UDP-N-acetylglucosamine enolpyruvate + Phosphate  (cytosol)
   Genes: spg:SpyM3_0502 or sps:SPs0827

7. UDP-N-acetylmuramate:NADP+ oxidoreductase, EC 1.1.1.158, 1.3.1.98
   NADP + UDP-MurNAc <=> NADPH + H+ + UDP-N-acetylglucosamine enolpyruvate  (cytosol)
   Genes: spg:SpyM3_0763

8. UDP-N-acetylmuramate:NADP+ oxidoreductase, EC 1.1.1.158, 1.3.1.98
   UDP-MurNAc + NAD <=> NADH + H+ + UDP-N-acetylglucosamine enolpyruvate  (cytosol)
   Genes: spg:SpyM3_0763

9. UDP-N-acetyl-D-glucosamine 2-epimerase, EC 5.1.3.14
   UDP-N-acetylglucosamine <=> UDP-N-acetyl-D-mannosamine  (cytosol)

10. D-Glucosamine-6-Phosphate Aminohydrolase (Ketol Isomerizing), EC 3.5.99.6
   H2O + D-Glucosamine phosphate <=> NH3 + 6-O-phosphonato-beta-D-fructofuranose  (cytosol)
   Genes: spg:SpyM3_1065

11. N-Acetyl-D-glucosamine 6-phosphate 2-epimerase, EC 5.1.3.9
   N-Acetyl-D-glucosamine 6-phosphate <=> N-Acetylmannosamine 6-phosphate  (cytosol)
   Genes: spg:SpyM3_0179

12. Udp-4-Deoxy-4-Formamido-L-Arabinose:Undecaprenyl-Phosphate 4-Deoxy-4-Formamido-L-Arabinosyltransferase, EC 2.4.2.-, 2.7.8.30
   UDP-L-Ara4FN + H+ + Undecaprenylphosphate <=> Undecaprenyl phosphate alpha-L-Ara4FN + UDP  (cytosol)
   Genes: acii:C4901_01075

13. N-Acetylneuraminate pyruvate-lyase (N-acetyl-D-mannosamine-forming), EC 4.1.3.3
   5-acetamido-3,5-dideoxy-D-glycero-beta-D-galacto-non-2-ulopyranosonate <=> N-Acetyl-D-mannosamine + Pyruvate  (cytosol)
   Genes: spg:SpyM3_0185

Subsystem: Amino sugar and nucleotide sugar metabolism